Organism: Rattus norvegicus
Category: Metabolic

Description:
A triglyceride (TG, triacylglycerol, TAG, or triacylglyceride) is an ester derived from glycerol and three fatty acids. Triglycerides are the main constituents of body fat in humans and other animals, as well as vegetable fat. They are also present in the blood to enable the bidirectional transference of adipose fat and blood glucose from the liver, and are a major component of human skin oils (Wikipedia). De novo biosynthesis of triglycerides is also known as the phosphatidic acid pathway, and it is mainly associated with the liver and adipose tissue. All membrane-localized enzymes are coloured dark green in the image. First, dihydroxyacetone phosphate (or glycerone phosphate) from glycolysis is used by the cytosolic enzyme glycerol-3-phosphate dehydrogenase [NAD(+)] to synthesize sn-glycerol 3-phosphate. Second, the mitochondrial outer membrane enzyme glycerol-3-phosphate acyltransferase esterifies an acyl-group to the sn-1 position of sn-glycerol 3-phosphate to form 1-acyl-sn-glycerol 3-phosphate (lysophosphatidic acid or LPA). The next three steps are localized to the endoplasmic reticulum membrane. The enzyme 1-acyl-sn-glycerol-3-phosphate acyltransferase converts LPA into phosphatidic acid (1,2-diacyl-sn-glycerol 3-phosphate) by esterifying an acyl-group to the sn-2 position of the glycerol backbone. Next, magnesium-dependent phosphatidate phosphatase catalyzes the conversion of phosphatidic acid into diacylglycerol. Last, the enzyme diacylglycerol O-acyltransferase synthesizes triacylglycerol from diacylglycerol and a fatty acyl-CoA.

Proteins:
Glycerol-3-phosphate dehydrogenase [NAD(+)] (Gpd1l, D3ZAP9); Glycerol-3-phosphate acyltransferase 2, mitochondrial (Gpat2, D3ZI76); 1-acylglycerol-3-phosphate O-acyltransferase 1; Lipin 2; Diacylglycerol O-acyltransferase 1 (Dgat1, Q9ERM3)

Metabolites:
Arachidonyl-CoA; Coenzyme A; DG(16:0/18:3(6Z,9Z,12Z)/0:0); Dihydroxyacetone phosphate; Glycerol 3-phosphate; Hydrogen Ion; LPA(16:0/0:0); NAD; NADH; PA(16:0/18:3(6Z,9Z,12Z)); Palmityl-CoA; Phosphate; TG(16:0/18:3(6Z,9Z,12Z)/20:4(5Z,8Z,11Z,14Z)); Water; gamma-Linolenoyl-CoA

Steps:
1. NADH + Dihydroxyacetone phosphate + Hydrogen Ion => NAD + Glycerol 3-phosphate; catalyst: Glycerol-3-phosphate dehydrogenase [NAD(+)], cytoplasmic (Gpd1l)
2. Palmityl-CoA + Glycerol 3-phosphate => Coenzyme A + LPA(16:0/0:0); catalyst: Glycerol-3-phosphate acyltransferase 2, mitochondrial (Gpat2)
3. Transport: LPA(16:0/0:0) [Mitochondrial Outer Membrane] => LPA(16:0/0:0) [Endoplasmic Reticulum Membrane]
4. LPA(16:0/0:0) + gamma-Linolenoyl-CoA => Coenzyme A + PA(16:0/18:3(6Z,9Z,12Z)); catalyst: 1-acylglycerol-3-phosphate O-acyltransferase 1
5. PA(16:0/18:3(6Z,9Z,12Z)) + Water => DG(16:0/18:3(6Z,9Z,12Z)/0:0) + Phosphate; catalyst: Lipin 2
6. DG(16:0/18:3(6Z,9Z,12Z)/0:0) + Arachidonyl-CoA => Coenzyme A + TG(16:0/18:3(6Z,9Z,12Z)/20:4(5Z,8Z,11Z,14Z)); catalyst: Diacylglycerol O-acyltransferase (Dgat1)

Linked pathways:
Glycolysis via Dihydroxyacetone phosphate

Pathway: De Novo Triacylglycerol Biosynthesis TG(16:0/18:3(6Z,9Z,12Z)/20:4(5Z,8Z,11Z,14Z)) (SMP0089283, PW090303)